Glycerophospholipid metabolism in Acinetobacter baumannii UMB001 (part 2 of 2)
Subsystem of AGORA2 Acinetobacter baumannii UMB001, a genome-scale metabolic model of Acinetobacter baumannii UMB001, version 2.01. It holds 182 reactions and 22 genes.

- CTP + H+ + 1,2-diisotetradecanoyl-sn-glycerol 3-phosphate (12-methyl-tridecanoyl, iso-C14) → CDP-1,2-diisotetradecanoylglycerol (12-methyl-tridecanoyl, iso-C14) + Diphosphate in the cytosol. isotetradecanoyl-phosphatidate cytidylyltransferase (EC 2.7.7.41), encoded by UMB001_RS0109100. MetaNetX MNXR80503.
- CDP-1,2-diisotetradecanoylglycerol (12-methyl-tridecanoyl, iso-C14) + Glycerol 3-phosphate → CMP + H+ + Phosphatidylglycerophosphate (12-methyltridecanoyl, iso-C14) in the cytosol. isotetradecanoyl-CDPdiacylglycerolsn-glycerol-3-phosphate 3-phosphatidyltransferase (EC 2.7.8.5), encoded by UMB001_RS0102485. MetaNetX MNXR28718.
- H2O + Phosphatidylglycerophosphate (12-methyltridecanoyl, iso-C14) → Phosphatidylglycerol (12-methyltridecanoyl, iso-C14) + phosphate in the cytosol. isotetradecanoyl-Phosphatidylglycerophosphate phosphohydrolase (EC 3.1.3.27), encoded by UMB001_RS0101235. MetaNetX MNXR28724.
- CDP-1,2-diisotetradecanoylglycerol (12-methyl-tridecanoyl, iso-C14) + L-serine → CMP + H+ + Phosphatidylserine (12-methyl-tridecanoyl, iso-C14) in the cytosol. isotetradecanoyl-CDPdiacylglycerol-serine O-phosphatidyltransferase (EC 2.7.8.8), encoded by UMB001_RS0118080. MetaNetX MNXR28685.
- H+ + Phosphatidylserine (12-methyl-tridecanoyl, iso-C14) → CO2 + Phosphatidylethanolamine (12-methyl-tridecanoyl, iso-C14) in the cytosol. isotetradecanoyl-phosphatidylserine decarboxylase (EC 4.1.1.65), encoded by UMB001_RS0101165. MetaNetX MNXR28691.
- Glycerol 3-phosphate + H+ + fa3coa,Iso-C15:0 CoA Isopentadecanoyl-CoA → 1-isopentadecanoyl-sn-glycerol 3-phosphate (13-methyl-tetradecanoyl, iso-C15) + CoA in the cytosol. isopentadecanoyl-glycerol-3-phosphate O-acyltransferase (EC 2.3.1.15), encoded by UMB001_RS0112110. MetaNetX MNXR28665.
- 1-isopentadecanoyl-sn-glycerol 3-phosphate (13-methyl-tetradecanoyl, iso-C15) + fa3coa,Iso-C15:0 CoA Isopentadecanoyl-CoA → CoA + H+ + 1,2-diisopentadecanoyl-sn-glycerol 3-phosphate (13-methyl-tetradecanoyl, iso-C15) in the cytosol. isopentadecanoyl-1-acylglycerol-3-phosphate O-acyltransferase (EC 2.3.1.51), encoded by UMB001_RS0117070 or UMB001_RS0108160. MetaNetX MNXR28674.
- CTP + H+ + 1,2-diisopentadecanoyl-sn-glycerol 3-phosphate (13-methyl-tetradecanoyl, iso-C15) → CDP-1,2-diisopentadecanoylglycerol (13-methyl-tetradecanoyl, iso-C15) + Diphosphate in the cytosol. isopentadecanoyl-phosphatidate cytidylyltransferase (EC 2.7.7.41), encoded by UMB001_RS0109100. MetaNetX MNXR80504.
- CDP-1,2-diisopentadecanoylglycerol (13-methyl-tetradecanoyl, iso-C15) + Glycerol 3-phosphate → CMP + H+ + Phosphatidylglycerophosphate (13-methyltetradecanoyl, iso-C15) in the cytosol. isopentadecanoyl-CDPdiacylglycerolsn-glycerol-3-phosphate 3-phosphatidyltransferase (EC 2.7.8.5), encoded by UMB001_RS0102485. MetaNetX MNXR28719.
- H2O + Phosphatidylglycerophosphate (13-methyltetradecanoyl, iso-C15) → Phosphatidylglycerol (13-methyltetradecanoyl, iso-C15) + phosphate in the cytosol. isopentadecanoyl-Phosphatidylglycerophosphate phosphohydrolase (EC 3.1.3.27), encoded by UMB001_RS0101235. MetaNetX MNXR28725.
- CDP-1,2-diisopentadecanoylglycerol (13-methyl-tetradecanoyl, iso-C15) + L-serine → CMP + H+ + Phosphatidylserine (13-methyl-tetradecanoyl, iso-C15) in the cytosol. isopentadecanoyl-CDPdiacylglycerol-serine O-phosphatidyltransferase (EC 2.7.8.8), encoded by UMB001_RS0118080. MetaNetX MNXR28686.
- H+ + Phosphatidylserine (13-methyl-tetradecanoyl, iso-C15) → CO2 + Phosphatidylethanolamine (13-methyl-tetradecanoyl, iso-C15) in the cytosol. isopentadecanoyl-phosphatidylserine decarboxylase (EC 4.1.1.65), encoded by UMB001_RS0101165. MetaNetX MNXR28692.
- Glycerol 3-phosphate + H+ + fa6coa,Iso-C16:0 CoA Isohexadecanoyl-CoA → 1-isohexadecanoyl-sn-glycerol 3-phosphate (14-methyl-pentadecanoyl, iso-C16) + CoA in the cytosol. isohexadecanoyl-glycerol-3-phosphate O-acyltransferase (EC 2.3.1.15), encoded by UMB001_RS0112110. MetaNetX MNXR28667.
- 1-isohexadecanoyl-sn-glycerol 3-phosphate (14-methyl-pentadecanoyl, iso-C16) + fa6coa,Iso-C16:0 CoA Isohexadecanoyl-CoA → CoA + H+ + 1,2-diisohexadecanoyl-sn-glycerol 3-phosphate (14-methyl-pentadecanoyl, iso-C16) in the cytosol. isohexadecanoyl-1-acylglycerol-3-phosphate O-acyltransferase (EC 2.3.1.51), encoded by UMB001_RS0108160 or UMB001_RS0117070. MetaNetX MNXR28676.
- CTP + H+ + 1,2-diisohexadecanoyl-sn-glycerol 3-phosphate (14-methyl-pentadecanoyl, iso-C16) → CDP-1,2-diisohexadecanoylglycerol (14-methyl-pentadecanoyl, iso-C16) + Diphosphate in the cytosol. isohexadecanoyl-phosphatidate cytidylyltransferase (EC 2.7.7.41), encoded by UMB001_RS0109100. MetaNetX MNXR80506.
- CDP-1,2-diisohexadecanoylglycerol (14-methyl-pentadecanoyl, iso-C16) + Glycerol 3-phosphate → CMP + H+ + Phosphatidylglycerophosphate (14-methylpentadecanoyl, iso-C16) in the cytosol. isohexadecanoyl-CDPdiacylglycerolsn-glycerol-3-phosphate 3-phosphatidyltransferase (EC 2.7.8.5), encoded by UMB001_RS0102485. MetaNetX MNXR28721.
- H2O + Phosphatidylglycerophosphate (14-methylpentadecanoyl, iso-C16) → Phosphatidylglycerol (14-methylpentadecanoyl, iso-C16) + phosphate in the cytosol. isohexadecanoyl-Phosphatidylglycerophosphate phosphohydrolase (EC 3.1.3.27), encoded by UMB001_RS0101235. MetaNetX MNXR28727.
- CDP-1,2-diisohexadecanoylglycerol (14-methyl-pentadecanoyl, iso-C16) + L-serine → CMP + H+ + Phosphatidylserine (14-methyl-pentadecanoyl, iso-C16) in the cytosol. isohexadecanoyl-CDPdiacylglycerol-serine O-phosphatidyltransferase (EC 2.7.8.8), encoded by UMB001_RS0118080. MetaNetX MNXR28688.
- H+ + Phosphatidylserine (14-methyl-pentadecanoyl, iso-C16) → CO2 + Phosphatidylethanolamine (14-methyl-pentadecanoyl, iso-C16) in the cytosol. isohexadecanoyl-phosphatidylserine decarboxylase (EC 4.1.1.65), encoded by UMB001_RS0101165. MetaNetX MNXR28694.
- Glycerol 3-phosphate + fa11coa, Iso-C17:0 CoA Isoheptadecanoyl-CoA → 1-isoheptadecanoyl-sn-glycerol 3-phosphate (15-methyl-hexadecanoyl, iso-C17) + CoA in the cytosol. isoheptadecanoyl-glycerol-3-phosphate O-acyltransferase (EC 2.3.1.15), encoded by UMB001_RS0112110. MetaNetX MNXR28662.
- 1-isoheptadecanoyl-sn-glycerol 3-phosphate (15-methyl-hexadecanoyl, iso-C17) + fa11coa, Iso-C17:0 CoA Isoheptadecanoyl-CoA → CoA + 1,2-diisoheptadecanoyl-sn-glycerol 3-phosphate (15-methyl-hexadecanoyl, iso-C17) in the cytosol. isoheptadecanoyl-1-acylglycerol-3-phosphate O-acyltransferase (EC 2.3.1.51), encoded by UMB001_RS0117070 or UMB001_RS0108160. MetaNetX MNXR28672.
- CTP + H+ + 1,2-diisoheptadecanoyl-sn-glycerol 3-phosphate (15-methyl-hexadecanoyl, iso-C17) → CDP-1,2-diisoheptadecanoylglycerol (15-methyl-hexadecanoyl, iso-C17) + Diphosphate in the cytosol. isoheptadecanoyl-phosphatidate cytidylyltransferase (EC 2.7.7.41), encoded by UMB001_RS0109100. MetaNetX MNXR80501.
- CDP-1,2-diisoheptadecanoylglycerol (15-methyl-hexadecanoyl, iso-C17) + Glycerol 3-phosphate → CMP + H+ + Phosphatidylglycerophosphate (15-methyl-hexadecanoyl, iso-C17) in the cytosol. isoheptadecanoyl-CDPdiacylglycerolsn-glycerol-3-phosphate 3-phosphatidyltransferase (EC 2.7.8.5), encoded by UMB001_RS0102485. MetaNetX MNXR28716.
- H2O + Phosphatidylglycerophosphate (15-methyl-hexadecanoyl, iso-C17) → Phosphatidylglycerol (15-methyl-hexadecanoyl, iso-C17) + phosphate in the cytosol. isoheptadecanoyl-Phosphatidylglycerophosphate phosphohydrolase (EC 3.1.3.27), encoded by UMB001_RS0101235. MetaNetX MNXR28722.
- CDP-1,2-diisoheptadecanoylglycerol (15-methyl-hexadecanoyl, iso-C17) + L-serine → CMP + H+ + Phosphatidylserine (15-methyl-hexadecanoyl, iso-C17) in the cytosol. isoheptadecanoyl-CDPdiacylglycerol-serine O-phosphatidyltransferase (EC 2.7.8.8), encoded by UMB001_RS0118080. MetaNetX MNXR28683.
- H+ + Phosphatidylserine (15-methyl-hexadecanoyl, iso-C17) → CO2 + Phosphatidylethanolamine (15-methyl-hexadecanoyl, iso-C17) in the cytosol. isoheptadecanoyl-phosphatidylserine decarboxylase (EC 4.1.1.65), encoded by UMB001_RS0101165. MetaNetX MNXR28689.
- Glycerol 3-phosphate + NAD+ ⇌ Dihydroxyacetone phosphate + H+ + NADH in the cytosol. Glycerol-3-Phosphate Dehydrogenase (NAD) (EC 1.1.1.94), encoded by UMB001_RS0104215. MetaNetX MNXR2438.
- Dihydroxyacetone phosphate + H2O → glycerone + phosphate in the cytosol. Alkaline Phosphatase (EC 3.1.3.1), encoded by UMB001_RS0101720. MetaNetX MNXR662.
- Glycerol 3-phosphate + NADP+ → Dihydroxyacetone phosphate + H+ + NADPH in the cytosol. glycerol-3-phosphate dehydrogenase (NADP) (EC 1.1.1.94), encoded by UMB001_RS0104215. Rhea 11099; KEGG R00844; MetaNetX MNXR99877.
- Glycerol 3-phosphate + Ubiquinone-8 → Dihydroxyacetone phosphate + Ubiquinol-8 in the cytosol. glycerol-3-phosphate dehydrogenase (ubiquinone-8) (EC 1.1.99.5), encoded by UMB001_RS0116060. MetaNetX MNXR69074.
- Glycerol 3-phosphate + Menaquinone 8 → Dihydroxyacetone phosphate + Menaquinol 8 in the cytosol. glycerol-3-phosphate dehydrogenase (menaquinone-8) (EC 1.1.99.5), encoded by UMB001_RS0116060. MetaNetX MNXR26706.
- 2-Demethylmenaquinone 8 + Glycerol 3-phosphate → 2-Demethylmenaquinol 8 + Dihydroxyacetone phosphate in the cytosol. glycerol-3-phosphate dehydrogenase (demethylmenaquinone-8) (EC 1.1.99.5), encoded by UMB001_RS0116060. MetaNetX MNXR69075.
- FAD + Glycerol 3-phosphate → Dihydroxyacetone phosphate + FADH2 in the cytosol. glycerol 3 phosphate dehydrogenase FAD irreversible, encoded by UMB001_RS0116060.
- CDP-1,2-ditetradecanoylglycerol + L-serine → CMP + H+ + phosphatidylserine (ditetradecanoyl, n-C14:0) in the cytosol. Phosphatidylserine syntase (n-C14:0) (EC 2.7.8.8), encoded by UMB001_RS0118080. MetaNetX MNXR69813.
- H+ + phosphatidylserine (ditetradecanoyl, n-C14:0) → CO2 + phosphatidylethanolamine (ditetradecanoyl, n-C14:0) in the cytosol. Phosphatidylserine decarboxylase (n-C14:0) (EC 4.1.1.65), encoded by UMB001_RS0101165. MetaNetX MNXR69802.
- ATP + CoA + Pimelate → AMP + Pimeloyl-CoA + Diphosphate in the cytosol. 6-carboxyhexanoate-CoA ligase (EC 6.2.1.14), no gene assigned. MetaNetX MNXR1141.
- 1,2-Diacyl-sn-glycerol (didodecanoyl, n-C12:0) + ATP → ADP + H+ + 1,2-didodecanoyl-sn-glycerol 3-phosphate in the cytosol. diacylglycerol kinase (n-C12:0) (EC 2.7.1.107), encoded by UMB001_RS0101045. MetaNetX MNXR94179.
- 1,2-Diacyl-sn-glycerol (ditetradecanoyl, n-C14:0) + ATP → ADP + H+ + 1,2-ditetradecanoyl-sn-glycerol 3-phosphate in the cytosol. diacylglycerol kinase (n-C14:0) (EC 2.7.1.107), encoded by UMB001_RS0101045. MetaNetX MNXR94180.
- 1,2-Diacyl-sn-glycerol (ditetradec-7-enoyl, n-C14:1) + ATP → ADP + H+ + 1,2-ditetradec-7-enoyl-sn-glycerol 3-phosphate in the cytosol. diacylglycerol kinase (n-C14:1) (EC 2.7.1.107), encoded by UMB001_RS0101045. MetaNetX MNXR94181.
- 1,2-Diacyl-sn-glycerol (dihexadecanoyl, n-C16:0) + ATP → ADP + H+ + 1,2-dihexadecanoyl-sn-glycerol 3-phosphate in the cytosol. diacylglycerol kinase (n-C16:0) (EC 2.7.1.107), encoded by UMB001_RS0101045. MetaNetX MNXR82117.
- 1,2-Diacyl-sn-glycerol (dihexadec-9-enoyl, n-C16:1) + ATP → ADP + H+ + 1,2-dihexadec-9-enoyl-sn-glycerol 3-phosphate in the cytosol. diacylglycerol kinase (n-C16:1) (EC 2.7.1.107), encoded by UMB001_RS0101045. MetaNetX MNXR94182.
- 1,2-Diacyl-sn-glycerol (dioctadecanoyl, n-C18:0) + ATP → ADP + H+ + 1,2-dioctadecanoyl-sn-glycerol 3-phosphate in the cytosol. diacylglycerol kinase (n-C18:0) (EC 2.7.1.107), encoded by UMB001_RS0101045. MetaNetX MNXR94183.
- 1,2-Diacyl-sn-glycerol (dioctadec-11-enoyl, n-C18:1) + ATP → ADP + H+ + 1,2-dioctadec-11-enoyl-sn-glycerol 3-phosphate in the cytosol. diacylglycerol kinase (n-C18:1) (EC 2.7.1.107), encoded by UMB001_RS0101045. MetaNetX MNXR94184.
- sn-Glycero-3-phosphocholine + H2O → Choline + Glycerol 3-phosphate + H+ in the cytosol. Glycerophosphodiester Phosphodiesterase (Glycerophosphocholine) (EC 3.1.4.2, 3.1.4.46), encoded by UMB001_RS0105410 or UMB001_RS0110235. Rhea 16064; KEGG R01030; MetaNetX MNXR100410.
- 1,2-Dianteisoheptadecanoyl-sn-glycerol + ATP → ADP + H+ + 1,2-dianteisoheptadecanoyl-sn-glycerol 3-phosphate (14-methyl-hexadecanoyl, anteiso-C17) in the cytosol. anteisoheptadecanoyl-Diacylglycerol kinase (EC 2.7.1.107), encoded by UMB001_RS0101045. MetaNetX MNXR28711.
- 1,2-Dianteisopentadecanoyl-sn-glycerol + ATP → ADP + H+ + 1,2-dianteisopentadecanoyl-sn-glycerol 3-phosphate (12-methyl-tetradecanoyl, anteiso-C15) in the cytosol. anteisopentadecanoyl-Diacylglycerol kinase (EC 2.7.1.107), encoded by UMB001_RS0101045. MetaNetX MNXR28714.
- 1,2-Diisoheptadecanoyl-sn-glycerol + ATP → ADP + H+ + 1,2-diisoheptadecanoyl-sn-glycerol 3-phosphate (15-methyl-hexadecanoyl, iso-C17) in the cytosol. isoheptadecanoyl-Diacylglycerol kinase (EC 2.7.1.107), encoded by UMB001_RS0101045. MetaNetX MNXR28710.
- 1,2-Diisohexadecanoyl-sn-glycerol + ATP → ADP + H+ + 1,2-diisohexadecanoyl-sn-glycerol 3-phosphate (14-methyl-pentadecanoyl, iso-C16) in the cytosol. isohexadecanoyl-Diacylglycerol kinase (EC 2.7.1.107), encoded by UMB001_RS0101045. MetaNetX MNXR28715.
- 1,2-Diisopentadecanoyl-sn-glycerol + ATP → ADP + H+ + 1,2-diisopentadecanoyl-sn-glycerol 3-phosphate (13-methyl-tetradecanoyl, iso-C15) in the cytosol. isopentadecanoyl-Diacylglycerol kinase (EC 2.7.1.107), encoded by UMB001_RS0101045. MetaNetX MNXR28713.
- 1,2-Diisotetradecanoyl-sn-glycerol + ATP → ADP + H+ + 1,2-diisotetradecanoyl-sn-glycerol 3-phosphate (12-methyl-tridecanoyl, iso-C14) in the cytosol. isotetradecanoyl-Diacylglycerol kinase (EC 2.7.1.107), encoded by UMB001_RS0101045. MetaNetX MNXR28712.
- 1-Acyl-sn-glycero-3-phosphoethanolamine (n-C12:0) + H2O → laurate + sn-Glycero-3-phosphoethanolamine + H+ in the cytosol. Lysophospholipase L1 (2-acylglycerophosphoethanolamine, n-C12:0) (EC 3.1.1.5), encoded by UMB001_RS0116690 or UMB001_RS0117285 or UMB001_RS0104470 or UMB001_RS0115400. MetaNetX MNXR94194.
- sn-Glycero-3-phosphoethanolamine + H2O → Ethanolamine + Glycerol 3-phosphate + H+ in the cytosol. Glycerophosphodiester phosphodiesterase (Glycerophosphoethanolamine) (EC 3.1.4.46), encoded by UMB001_RS0110235 or UMB001_RS0105410. MetaNetX MNXR2803.
- 1-Acyl-sn-glycero-3-phosphoethanolamine (n-C14:0) + H2O → sn-Glycero-3-phosphoethanolamine + H+ + tetradecanoate (n-C14:0) in the cytosol. Lysophospholipase L1 (2-acylglycerophosphoethanolamine, n-C14:0) (EC 3.1.1.5), encoded by UMB001_RS0116690 or UMB001_RS0104470 or UMB001_RS0117285 or UMB001_RS0115400. MetaNetX MNXR3277.
- 1-Acyl-sn-glycero-3-phosphoethanolamine (n-C14:1) + H2O → sn-Glycero-3-phosphoethanolamine + H+ + tetradecenoate (n-C14:1) in the cytosol. Lysophospholipase L1 (2-acylglycerophosphoethanolamine, n-C14:1) (EC 3.1.1.5), encoded by UMB001_RS0104470 or UMB001_RS0117285 or UMB001_RS0115400 or UMB001_RS0116690. MetaNetX MNXR94195.
- 1-Acyl-sn-glycero-3-phosphoethanolamine (n-C16:0) + H2O → sn-Glycero-3-phosphoethanolamine + H+ + Hexadecanoate (n-C16:0) in the cytosol. Lysophospholipase L1 (2-acylglycerophosphoethanolamine, n-C16:0) (EC 3.1.1.5), encoded by UMB001_RS0115400 or UMB001_RS0117285 or UMB001_RS0104470 or UMB001_RS0116690. MetaNetX MNXR3279.
- 1-Acyl-sn-glycero-3-phosphoethanolamine (n-C16:1) + H2O → sn-Glycero-3-phosphoethanolamine + H+ + Hexadecenoate (n-C16:1) in the cytosol. Lysophospholipase L1 (2-acylglycerophosphoethanolamine, n-C16:1) (EC 3.1.1.5), encoded by UMB001_RS0116690 or UMB001_RS0115400 or UMB001_RS0117285 or UMB001_RS0104470. MetaNetX MNXR94196.
- 1-Acyl-sn-glycero-3-phosphoethanolamine (n-C18:0) + H2O → sn-Glycero-3-phosphoethanolamine + H+ + octadecanoate (n-C18:0) in the cytosol. Lysophospholipase L1 (2-acylglycerophosphoethanolamine, n-C18:0) (EC 3.1.1.5), encoded by UMB001_RS0104470 or UMB001_RS0117285 or UMB001_RS0115400 or UMB001_RS0116690. MetaNetX MNXR80382.
- 1-Acyl-sn-glycero-3-phosphoethanolamine (n-C18:1) + H2O → sn-Glycero-3-phosphoethanolamine + H+ + octadecenoate (n-C18:1) in the cytosol. Lysophospholipase L1 (2-acylglycerophosphoethanolamine, n-C18:1) (EC 3.1.1.5), encoded by UMB001_RS0116690 or UMB001_RS0104470 or UMB001_RS0117285 or UMB001_RS0115400. MetaNetX MNXR80383.
- 1-Acyl-sn-glycero-3-phosphoglycerol (n-C12:0) + H2O → laurate + Glycerophosphoglycerol + H+ in the cytosol. Lysophospholipase L1 (2-acylglycerophosphoglycerol, n-C12:0) (EC 3.1.1.5), encoded by UMB001_RS0116690 or UMB001_RS0115400 or UMB001_RS0117285 or UMB001_RS0104470. MetaNetX MNXR94197.
- Glycerophosphoglycerol + H2O → Glycerol 3-phosphate + Glycerol + H+ in the cytosol. Glycerophosphodiester phosphodiesterase (Glycerophosphoglycerol) (EC 3.1.4.46), encoded by UMB001_RS0110235 or UMB001_RS0105410. MetaNetX MNXR69183.
- 1-Acyl-sn-glycero-3-phosphoglycerol (n-C14:0) + H2O → Glycerophosphoglycerol + H+ + tetradecanoate (n-C14:0) in the cytosol. Lysophospholipase L1 (2-acylglycerophosphoglycerol, n-C14:0) (EC 3.1.1.5), encoded by UMB001_RS0117285 or UMB001_RS0104470 or UMB001_RS0115400 or UMB001_RS0116690. MetaNetX MNXR94198.
- 1-Acyl-sn-glycero-3-phosphoglycerol (n-C14:1) + H2O → Glycerophosphoglycerol + H+ + tetradecenoate (n-C14:1) in the cytosol. Lysophospholipase L1 (2-acylglycerophosphoglycerol, n-C14:1) (EC 3.1.1.5), encoded by UMB001_RS0115400 or UMB001_RS0117285 or UMB001_RS0104470 or UMB001_RS0116690. MetaNetX MNXR94199.
- 1-Acyl-sn-glycero-3-phosphoglycerol (n-C16:0) + H2O → Glycerophosphoglycerol + H+ + Hexadecanoate (n-C16:0) in the cytosol. Lysophospholipase L1 (2-acylglycerophosphoglycerol, n-C16:0) (EC 3.1.1.5), encoded by UMB001_RS0117285 or UMB001_RS0104470 or UMB001_RS0115400 or UMB001_RS0116690. MetaNetX MNXR94200.
- 1-Acyl-sn-glycero-3-phosphoglycerol (n-C16:1) + H2O → Glycerophosphoglycerol + H+ + Hexadecenoate (n-C16:1) in the cytosol. Lysophospholipase L1 (2-acylglycerophosphoglycerol, n-C16:1) (EC 3.1.1.5), encoded by UMB001_RS0116690 or UMB001_RS0115400 or UMB001_RS0104470 or UMB001_RS0117285. MetaNetX MNXR94201.
- 1-Acyl-sn-glycero-3-phosphoglycerol (n-C18:0) + H2O → Glycerophosphoglycerol + H+ + octadecanoate (n-C18:0) in the cytosol. Lysophospholipase L1 (2-acylglycerophosphoglycerol, n-C18:0) (EC 3.1.1.5), encoded by UMB001_RS0115400 or UMB001_RS0104470 or UMB001_RS0117285 or UMB001_RS0116690. MetaNetX MNXR94202.
- 1-Acyl-sn-glycero-3-phosphoglycerol (n-C18:1) + H2O → Glycerophosphoglycerol + H+ + octadecenoate (n-C18:1) in the cytosol. Lysophospholipase L1 (2-acylglycerophosphoglycerol, n-C18:1) (EC 3.1.1.5), encoded by UMB001_RS0104470 or UMB001_RS0117285 or UMB001_RS0115400 or UMB001_RS0116690. MetaNetX MNXR69346.
- 2-dodecanoyl-sn-glycerol 3-phosphate + H2O → laurate + Glycerol 3-phosphate + 2 H+ in the cytosol. Lysophospholipase L2 (2-acylglycerophosphotidate, n-C12:0) (EC 3.1.1.5), encoded by UMB001_RS0115400 or UMB001_RS0117285 or UMB001_RS0104470 or UMB001_RS0116690. MetaNetX MNXR69347.
- 2-tetradecanoyl-sn-glycerol 3-phosphate + H2O → Glycerol 3-phosphate + 2 H+ + tetradecanoate (n-C14:0) in the cytosol. Lysophospholipase L2 (2-acylglycerophosphotidate, n-C14:0) (EC 3.1.1.5), encoded by UMB001_RS0116690 or UMB001_RS0115400 or UMB001_RS0117285 or UMB001_RS0104470. MetaNetX MNXR69348.
- 2-tetradec-7-enoyl-sn-glycerol 3-phosphate + H2O → Glycerol 3-phosphate + 2 H+ + tetradecenoate (n-C14:1) in the cytosol. Lysophospholipase L2 (2-acylglycerophosphotidate, n-C14:1) (EC 3.1.1.5), encoded by UMB001_RS0117285 or UMB001_RS0104470 or UMB001_RS0115400 or UMB001_RS0116690. MetaNetX MNXR69349.
- 2-hexadecanoyl-sn-glycerol 3-phosphate + H2O → Glycerol 3-phosphate + 2 H+ + Hexadecanoate (n-C16:0) in the cytosol. Lysophospholipase L2 (2-acylglycerophosphotidate, n-C16:0) (EC 3.1.1.5), encoded by UMB001_RS0116690 or UMB001_RS0117285 or UMB001_RS0104470 or UMB001_RS0115400. MetaNetX MNXR83224.
- 2-hexadec-9-enoyl-sn-glycerol 3-phosphate + H2O → Glycerol 3-phosphate + 2 H+ + Hexadecenoate (n-C16:1) in the cytosol. Lysophospholipase L2 (2-acylglycerophosphotidate, n-C16:1) (EC 3.1.1.5), encoded by UMB001_RS0115400 or UMB001_RS0117285 or UMB001_RS0104470 or UMB001_RS0116690. MetaNetX MNXR80385.
- 2-octadecanoyl-sn-glycerol 3-phosphate + H2O → Glycerol 3-phosphate + 2 H+ + octadecanoate (n-C18:0) in the cytosol. Lysophospholipase L2 (2-acylglycerophosphotidate, n-C18:0) (EC 3.1.1.5), encoded by UMB001_RS0117285 or UMB001_RS0104470 or UMB001_RS0115400 or UMB001_RS0116690. MetaNetX MNXR83225.
- 2-octadec-11-enoyl-sn-glycerol 3-phosphate + H2O → Glycerol 3-phosphate + 2 H+ + octadecenoate (n-C18:1) in the cytosol. Lysophospholipase L2 (2-acylglycerophosphotidate, n-C18:1) (EC 3.1.1.5), encoded by UMB001_RS0116690 or UMB001_RS0115400 or UMB001_RS0117285 or UMB001_RS0104470. MetaNetX MNXR69352.
- 2-Acyl-sn-glycero-3-phosphoethanolamine (n-C12:0) + H2O → laurate + sn-Glycero-3-phosphoethanolamine + H+ in the cytosol. Lysophospholipase L2 (2-acylglycerophosphoethanolamine, n-C12:0) (EC 3.1.1.5), encoded by UMB001_RS0116690 or UMB001_RS0115400 or UMB001_RS0117285 or UMB001_RS0104470. MetaNetX MNXR94217.
- 2-Acyl-sn-glycero-3-phosphoethanolamine (n-C14:0) + H2O → sn-Glycero-3-phosphoethanolamine + H+ + tetradecanoate (n-C14:0) in the cytosol. Lysophospholipase L2 (2-acylglycerophosphoethanolamine, n-C14:0) (EC 3.1.1.5), encoded by UMB001_RS0115400 or UMB001_RS0104470 or UMB001_RS0117285 or UMB001_RS0116690. MetaNetX MNXR3312.
- 2-Acyl-sn-glycero-3-phosphoethanolamine (n-C14:1) + H2O → sn-Glycero-3-phosphoethanolamine + H+ + tetradecenoate (n-C14:1) in the cytosol. Lysophospholipase L2 (2-acylglycerophosphoethanolamine, n-C14:1) (EC 3.1.1.5), encoded by UMB001_RS0116690 or UMB001_RS0104470 or UMB001_RS0117285 or UMB001_RS0115400. MetaNetX MNXR94218.
- 2-Acyl-sn-glycero-3-phosphoethanolamine (n-C16:0) + H2O → sn-Glycero-3-phosphoethanolamine + H+ + Hexadecanoate (n-C16:0) in the cytosol. Lysophospholipase L2 (2-acylglycerophosphoethanolamine, n-C16:0) (EC 3.1.1.5), encoded by UMB001_RS0116690 or UMB001_RS0115400 or UMB001_RS0104470 or UMB001_RS0117285. MetaNetX MNXR69370.
- 2-Acyl-sn-glycero-3-phosphoethanolamine (n-C16:1) + H2O → sn-Glycero-3-phosphoethanolamine + H+ + Hexadecenoate (n-C16:1) in the cytosol. Lysophospholipase L2 (2-acylglycerophosphoethanolamine, n-C16:1) (EC 3.1.1.5), encoded by UMB001_RS0116690 or UMB001_RS0115400 or UMB001_RS0117285 or UMB001_RS0104470. MetaNetX MNXR94219.
- 2-Acyl-sn-glycero-3-phosphoethanolamine (n-C18:0) + H2O → sn-Glycero-3-phosphoethanolamine + H+ + octadecanoate (n-C18:0) in the cytosol. Lysophospholipase L2 (2-acylglycerophosphoethanolamine, n-C18:0) (EC 3.1.1.5), encoded by UMB001_RS0117285 or UMB001_RS0104470 or UMB001_RS0115400 or UMB001_RS0116690. MetaNetX MNXR69371.
- 2-Acyl-sn-glycero-3-phosphoethanolamine (n-C18:1) + H2O → sn-Glycero-3-phosphoethanolamine + H+ + octadecenoate (n-C18:1) in the cytosol. Lysophospholipase L2 (2-acylglycerophosphoethanolamine, n-C18:1) (EC 3.1.1.5), encoded by UMB001_RS0115400 or UMB001_RS0117285 or UMB001_RS0104470 or UMB001_RS0116690. MetaNetX MNXR94220.
- 2-Acyl-sn-glycero-3-phosphoglycerol (n-C12:0) + H2O → laurate + Glycerophosphoglycerol + H+ in the cytosol. Lysophospholipase L2 (2-acylglycerophosphoglycerol, n-C12:0) (EC 3.1.1.5), encoded by UMB001_RS0116690 or UMB001_RS0115400 or UMB001_RS0104470 or UMB001_RS0117285. MetaNetX MNXR94221.
- 2-Acyl-sn-glycero-3-phosphoglycerol (n-C14:0) + H2O → Glycerophosphoglycerol + H+ + tetradecanoate (n-C14:0) in the cytosol. Lysophospholipase L2 (2-acylglycerophosphoglycerol, n-C14:0) (EC 3.1.1.5), encoded by UMB001_RS0104470 or UMB001_RS0117285 or UMB001_RS0115400 or UMB001_RS0116690. MetaNetX MNXR94222.
- 2-Acyl-sn-glycero-3-phosphoglycerol (n-C14:1) + H2O → Glycerophosphoglycerol + H+ + tetradecenoate (n-C14:1) in the cytosol. Lysophospholipase L2 (2-acylglycerophosphoglycerol, n-C14:1) (EC 3.1.1.5), encoded by UMB001_RS0104470 or UMB001_RS0117285 or UMB001_RS0115400 or UMB001_RS0116690. MetaNetX MNXR94223.
- 2-Acyl-sn-glycero-3-phosphoglycerol (n-C16:0) + H2O → Glycerophosphoglycerol + H+ + Hexadecanoate (n-C16:0) in the cytosol. Lysophospholipase L2 (2-acylglycerophosphoglycerol, n-C16:0) (EC 3.1.1.5), encoded by UMB001_RS0116690 or UMB001_RS0115400 or UMB001_RS0104470 or UMB001_RS0117285. MetaNetX MNXR94224.
- 2-Acyl-sn-glycero-3-phosphoglycerol (n-C16:1) + H2O → Glycerophosphoglycerol + H+ + Hexadecenoate (n-C16:1) in the cytosol. Lysophospholipase L2 (2-acylglycerophosphoglycerol, n-C16:1) (EC 3.1.1.5), encoded by UMB001_RS0116690 or UMB001_RS0115400 or UMB001_RS0117285 or UMB001_RS0104470. MetaNetX MNXR94225.
- 2-Acyl-sn-glycero-3-phosphoglycerol (n-C18:0) + H2O → Glycerophosphoglycerol + H+ + octadecanoate (n-C18:0) in the cytosol. Lysophospholipase L2 (2-acylglycerophosphoglycerol, n-C18:0) (EC 3.1.1.5), encoded by UMB001_RS0104470 or UMB001_RS0117285 or UMB001_RS0115400 or UMB001_RS0116690. MetaNetX MNXR94226.
- 2-Acyl-sn-glycero-3-phosphoglycerol (n-C18:1) + H2O → Glycerophosphoglycerol + H+ + octadecenoate (n-C18:1) in the cytosol. Lysophospholipase L2 (2-acylglycerophosphoglycerol, n-C18:1) (EC 3.1.1.5), encoded by UMB001_RS0116690 or UMB001_RS0115400 or UMB001_RS0117285 or UMB001_RS0104470. MetaNetX MNXR94227.